One subsystem of Lactobacillus plantarum strain CIP104448 (Tjmoutinho/Lactobacillus), a genome-scale metabolic model of Lactiplantibacillus plantarum: 9 reactions and 19 genes.
The model file names no subsystems; reactions are grouped by the subsystem or pathway that their identifiers have in BiGG, VMH, KEGG or MetaCyc, so a group may be only a fragment of its pathway.

reaction | equation | compartment | EC | gene rule | PMID
(R)-Lactate:ferricytochrome-c 2-oxidoreductase | 2 Cytochrome c3+ + D-Lactate <=> Pyruvate + 2 H+ + 2 Cytochrome c2+ | cytosol | 1.1.2.4 | 1590_._145_._peg_._1075 or 1590_._145_._peg_._247 or 1590_._145_._peg_._2663 | -
Pyruvate:oxygen 2-oxidoreductase (phosphorylating) | O2 + Phosphate + Pyruvate + H+ => CO2 + H2O2 + Acetylphosphate | cytosol | 1.2.3.3 | 1590_._145_._peg_._2431 or 1590_._145_._peg_._266 or 1590_._145_._peg_._267 or 1590_._145_._peg_._269 or 1590_._145_._peg_._270 | -
ATP:pyruvate,water phosphotransferase | H2O + ATP + Pyruvate => Phosphate + AMP + Phosphoenolpyruvate + 3 H+ | cytosol | 2.7.9.2 | 1590_._145_._peg_._1176 | -
(R)-Lactate:NAD+ oxidoreductase | NAD + D-Lactate <=> NADH + Pyruvate + H+ | cytosol | 1.1.1.28 | (1590_._145_._peg_._1075 or 1590_._145_._peg_._247 or 1590_._145_._peg_._2663) or (1590_._145_._peg_._1075 or 1590_._145_._peg_._247 or 1590_._145_._peg_._2663) | -
(S)-Lactate:ferricytochrome-c 2-oxidoreductase | 2 Cytochrome c3+ + L-Lactate <=> Pyruvate + 2 H+ + 2 Cytochrome c2+ | cytosol | 1.1.2.3 | 1590_._145_._peg_._1263 or 1590_._145_._peg_._1382 or 1590_._145_._peg_._2253 or 1590_._145_._peg_._629 or 1590_._145_._peg_._711 | -
Acetyl-CoA:formate C-acetyltransferase | Acetyl-CoA + Formate <=> CoA + Pyruvate | cytosol | 2.3.1.54 | 1590_._145_._peg_._2678 or 1590_._145_._peg_._2677 | -
oxaloacetate carboxy-lyase (pyruvate-forming) | Oxaloacetate + H+ => CO2 + Pyruvate | cytosol | 1.1.1.38, 1.1.1.40, 4.1.1.112 | 1590_._145_._peg_._153 | -
(S)-malate:NAD+ oxidoreductase (decarboxylating) | NAD + L-Malate => NADH + CO2 + Pyruvate | cytosol | 1.1.1.38, 1.1.1.39 | 1590_._145_._peg_._1277 | -
(S)-Malate:NADP+ oxidoreductase(oxaloacetate-decarboxylating) | NADP + L-Malate => NADPH + CO2 + Pyruvate | cytosol | 1.1.1.40 | 1590_._145_._peg_._1266 | -

Genes: 1590_._145_._peg_._2431, 1590_._145_._peg_._266, 1590_._145_._peg_._267, 1590_._145_._peg_._269, 1590_._145_._peg_._270, 1590_._145_._peg_._1075, 1590_._145_._peg_._247, 1590_._145_._peg_._2663, 1590_._145_._peg_._1176, 1590_._145_._peg_._153, 1590_._145_._peg_._1263, 1590_._145_._peg_._1382, 1590_._145_._peg_._2253, 1590_._145_._peg_._629, 1590_._145_._peg_._711, 1590_._145_._peg_._1277, 1590_._145_._peg_._1266, 1590_._145_._peg_._2678, 1590_._145_._peg_._2677

Subsystem: Pyruvate metabolism